One subsystem of SRR9219891.asm1 (Gibbons-Lab/2021_microbiome_course_data), a genome-scale metabolic model of an organism or community that the file does not name: 4 reactions and 3 genes.
The model file names no subsystems; reactions are grouped by the subsystem or pathway that their identifiers have in BiGG, VMH, KEGG or MetaCyc, so a group may be only a fragment of its pathway.

1. Galactose-6-phosphate isomerase
   D-Galactose 6-phosphate ⇌ D-Tagatose 6-phosphate  (cytosol)
   Genes: k141_73_37

2. CT6PT
   CTP + D-Tagatose 6-phosphate → CDP + H+ + D-Tagatose 1,6-biphosphate  (cytosol)
   Genes: k141_62_62

3. UT6PT
   D-Tagatose 6-phosphate + UTP → H+ + D-Tagatose 1,6-biphosphate + UDP  (cytosol)
   Genes: k141_62_62

4. Galactose 1 phosphate uridylyltransferase, EC 2.7.7.10, 2.7.7.64
   Alpha-D-Galactose 1-phosphate + H+ + UTP ⇌ Diphosphate + UDPgalactose  (cytosol)
   Genes: k141_117_116

Genes: k141_62_62, k141_73_37, k141_117_116

Subsystem: Galactose metabolism